Carbapenem biosynthesis - Rhodococcus sp. WB1
KEGG pathway rhow00332
Organism: Rhodococcus sp. WB1 (Prokaryotes > Bacteria > Actinomycetota > Rhodococcus)
Projected from a reference pathway through KEGG orthologs, so not all of it need apply to this organism.
Class: Metabolism > Biosynthesis of other secondary metabolites

[Reactions]
* L-Glutamate => L-Glutamyl 5-phosphate. ATP + L-Glutamate <=> ADP + L-Glutamyl 5-phosphate (R00239, EC 2.7.2.11). Catalysed by glutamate 5-kinase: A4U64_13585.
* L-Glutamyl 5-phosphate => L-Glutamate 5-semialdehyde. L-Glutamate 5-semialdehyde + Orthophosphate + NADP+ <=> L-Glutamyl 5-phosphate + NADPH + H+ (R03313, EC 1.2.1.41). Catalysed by glutamate-5-semialdehyde dehydrogenase: A4U64_08475.
